One subsystem of Path2Models BMID000000141854, a genome-scale metabolic model of Bacillus anthracis (strain A0248): 1 reaction and 1 gene.
The model assigns no subsystems; reactions are grouped by the KEGG pathway of their KEGG reaction, so a group may be only a fragment of its pathway. Arrows are two-way because the pipeline did not curate directions.

1. dTDPglucose 4,6-hydro-lyase, EC 4.2.1.46
   H2O + dTDP-4-dehydro-6-deoxy-alpha-D-glucose <=> dTDP-alpha-D-glucose  (intracellular)
   Genes: BAA_1306

Subsystem: Biosynthesis of vancomycin group antibiotics